One subsystem of NceranaePA08_1199 (maureencarey/paradigm), a genome-scale metabolic model of an organism or community that the file does not name: 6 reactions and 2 genes.
The model file names no subsystems; reactions are grouped by the subsystem or pathway that their identifiers have in BiGG, VMH, KEGG or MetaCyc, so a group may be only a fragment of its pathway.

- CTP + H+ + 1,2-dioctadec-9-enoyl-sn-glycerol 3-phosphate → CDP-1,2-dioctadec-9-enoylglycerol + Diphosphate in the cytosol. CDP-diacylglycerol synthetase (n-C18 1), encoded by AAJ76_1500017701-t41_1-p1.
- CTP + H+ + 1,2-dioctadec-9-12-dienoyl-sn-glycerol 3-phosphate → CDP-1,2-dioctadec-9-12-dienoylglycerol + Diphosphate in the cytosol. CDP-diacylglycerol synthetase (n-C18 2), encoded by AAJ76_1500017701-t41_1-p1.
- CTP + H+ + 1,2-dioctadec-6-9-12-15-tetraenoyl-sn-glycerol 3-phosphate → CDP-1,2-dioctadec-6-9-12-15-tetraenoylglycerol + Diphosphate in the cytosol. CDP-diacylglycerol synthetase (n-C18 4), encoded by AAJ76_1500017701-t41_1-p1.
- ATP + CoA + Octadecadienoate n C182 → AMP + Octadecynoyl CoA n C182CoA + Diphosphate in the cytosol. Fatty acid  CoA ligase  octadecynoate, encoded by AAJ76_700015829-t41_1-p1.
- CTP + H+ + 1,2-dioctadec-6-9-12-trienoyl-sn-glycerol 3-phosphate → CDP-1,2-dioctadec-6-9-12-trienoylglycerol + Diphosphate in the cytosol. CDP-diacylglycerol synthetase (n-C18 3), encoded by AAJ76_1500017701-t41_1-p1.
- CTP + H+ + 1,2-dioctadec-9-12-15-trienoyl-sn-glycerol 3-phosphate → CDP-1,2-dioctadec-9-12-15-trienoylglycerol + Diphosphate in the cytosol. CDP-diacylglycerol synthetase (n-C18 3), encoded by AAJ76_1500017701-t41_1-p1.

Genes: AAJ76_1500017701-t41_1-p1, AAJ76_700015829-t41_1-p1

Subsystem: Fatty acid biosynthesis